Cardiolipin Biosynthesis CL(20:3(11Z,14Z,17Z)/18:1(9Z)/18:1(9Z)/18:0) (SMP0240750)

Organism: Homo sapiens
Category: Metabolite Pathway / Metabolic

Summary:
Cardiolipin (CL) is an important component of the inner mitochondrial membrane where it constitutes about 20% of the total lipid composition. It is essential for the optimal function of numerous enzymes that are involved in mitochondrial energy metabolism (Wikipedia). Cardiolipin biosynthesis occurs mainly in the mitochondria, but there also exists an alternative synthesis route for CDP-diacylglycerol that takes place in the endoplasmic reticulum. This second route may supplement this pathway. All membrane-localized enzymes are coloured dark green in the image. First, dihydroxyacetone phosphate (or glycerone phosphate) from glycolysis is used by the cytosolic enzyme glycerol-3-phosphate dehydrogenase [NAD(+)] to synthesize sn-glycerol 3-phosphate. Second, the mitochondrial outer membrane enzyme glycerol-3-phosphate acyltransferase esterifies an acyl-group to the sn-1 position of sn-glycerol 3-phosphate to form 1-acyl-sn-glycerol 3-phosphate (lysophosphatidic acid or LPA). Third, the enzyme 1-acyl-sn-glycerol-3-phosphate acyltransferase converts LPA into phosphatidic acid (PA or 1,2-diacyl-sn-glycerol 3-phosphate) by esterifying an acyl-group to the sn-2 position of the glycerol backbone. PA is then transferred to the inner mitochondrial membrane to continue cardiolipin synthesis. Fourth, magnesium-dependent phosphatidate cytidylyltransferase catalyzes the conversion of PA into CDP-diacylglycerol. Fifth, CDP-diacylglycerol--glycerol-3-phosphate 3-phosphatidyltransferase synthesizes phosphatidylglycerophosphate (PGP). Sixth, phosphatidylglycerophosphatase and protein-tyrosine phosphatase dephosphorylates PGP to form phosphatidylglycerol (PG). Last, cardiolipin synthase catalyzes the synthesis of cardiolipin by transferring a phosphatidyl group from a second CDP-diacylglycerol to PG. It requires a divalent metal cation cofactor.

Proteins:
Glycerol-3-phosphate dehydrogenase [NAD(+)], cytoplasmic (GPD1, P21695); 1-Acyl-sn-glycerol-3-phosphate acyltransferase epsilon (AGPAT5, Q9NUQ2); Phosphatidate cytidylyltransferase 2 (CDS2, O95674); CDP-diacylglycerol--glycerol-3-phosphate 3-phosphatidyltransferase, mitochondrial (PGS1, Q32NB8); Phosphatidylglycerophosphatase and protein-tyrosine phosphatase 1 (PTPMT1, Q8WUK0); Cardiolipin synthase (CRLS1, Q9UJA2); Glycerol-3-phosphate acyltransferase

Genes in the diagram:
GPAM

Metabolites:
CDP-DG(18:1(9Z)/18:0); Coenzyme A; Cytidine monophosphate; Cytidine triphosphate; Dihydroxyacetone phosphate; Eicosatrienoyl-CoA; Glycerol 3-phosphate; Hydrogen Ion; NAD; NADH; Oleoyl-CoA; PG(16:0/16:0); Phosphate; Pyrophosphate; Water

Reactions among these elements:
1. Dihydroxyacetone phosphate + NADH => Glycerol 3-phosphate + NAD; enzyme: Glycerol-3-phosphate dehydrogenase [NAD(+)], cytoplasmic (GPD1)

References:
PMID 16678169, PMID 21173190, PMID 22409430, PMID 16460752, PMID 24549054, PMID 7772607, PMID 14702039, PMID 17974005